2702.179 (emmamglass/bacterialvaginosis_interactions): Glutathione metabolism
Organism: Gardnerella vaginalis
3 reactions and 2 genes.
The model file names no subsystems; reactions are grouped by the subsystem or pathway that their identifiers have in BiGG, VMH, KEGG or MetaCyc, so a group may be only a fragment of its pathway.
Gene identifiers with a prefix, such as gva:HMPREF0424_1149, appear to be sequence matches in KEGG and can belong to other species.

1. Cytosol Aminopeptidase, EC 3.4.11.1, 3.4.11.2, 3.4.11.23
   R-S-Cysteinylglycine + H2O <=> R-S-Alanine + Glycine  (cytosol)
   Genes: gva:HMPREF0424_1149

2. L-cysteinylglycine dipeptidase, EC 3.4.11.1, 3.4.11.2, 3.4.11.23
   Cys-Gly + H2O <=> Glycine + L-Cysteine  (cytosol)
   Genes: gva:HMPREF0424_1149

3. S-adenosylmethioninamine:cadaverine 3-aminopropyltransferase, EC 2.5.1.16
   Cadaverine + S-Adenosylmethioninamine <=> Aminopropylcadaverine + H+ + 5-Methylthioadenosine  (cytosol)
   Genes: dat:HRM2_06250